Phosphatidylethanolamine Biosynthesis PE(22:6(4Z,7Z,10Z,13Z,16Z,19Z)/22:0) (SMP0015829, PW016701)

Organism: Homo sapiens
Category: Metabolite Pathway / Metabolic

Description
Phosphatidylethanolamines (PE) are a class of phospholipids that incorporate a phosphoric acid headgroup into a diacylglycerol backbone. They are the second most abundant phospholipid in eukaryotic cell membranes, and contrary to phosphatidylcholine, it is concentrated with phosphatidylserine in the cell membrane's inner leaflet. In Homo sapiens, there exist two phosphatidylethanolamine biosynthesis pathways. In the visualization, all enzymes that are dark green in colour are membrane-localized. The first pathway synthesizes phosphatidylethanolamine from ethanolamine via the Kennedy pathway. First, the cytosol-localized enzyme choline/ethanolamine kinase catalyzes the conversion of choline into phosphocholine. Second, choline-phosphate cytidylyltransferase, localized to the endoplasmic reticulum membrane, catalyzes the conversion of phosphocholine to CDP-choline. Last, choline/ethanolaminephosphotransferase catalyzes phosphatidylcholine biosynthesis from CDP-choline. It requires either magnesium or manganese ions as cofactors. Phosphatidylethanolamine is also synthesized from phosphatidylserine at the mitochondrial inner membrane by phosphatidylserine decarboxylase. Phosphatidylserine, itself, is synthesized using a base-exchange reaction with phosphatidylcholine. This reaction is catalyzed by phosphatidylserine synthase which is located in the endoplasmic reticulum membrane.

Reactions and transport
1. Ethanolamine + Adenosine triphosphate => Adenosine diphosphate + Hydrogen Ion + O-Phosphoethanolamine; catalyst: Choline kinase alpha (CHKA); EC 2.7.1.82
2. Cytidine triphosphate + O-Phosphoethanolamine => CDP-Ethanolamine + Pyrophosphate; catalyst: Ethanolamine-phosphate cytidylyltransferase (PCYT2); EC 2.7.7.14
3. CDP-Ethanolamine + DG(22:6(4Z,7Z,10Z,13Z,16Z,19Z)/22:0/0:0) => Cytidine monophosphate + PE(22:6(4Z,7Z,10Z,13Z,16Z,19Z)/22:0); catalyst: Choline/ethanolaminephosphotransferase 1 (CEPT1)
4. L-Serine + PC(22:6(4Z,7Z,10Z,13Z,16Z,19Z)/22:0) => Choline + PS(22:6(4Z,7Z,10Z,13Z,16Z,19Z)/22:0); catalyst: Phosphatidylserine synthase 1 (PTDSS1); EC 2.7.8.-
5. PS(22:6(4Z,7Z,10Z,13Z,16Z,19Z)/22:0) => Carbon dioxide + PE(22:6(4Z,7Z,10Z,13Z,16Z,19Z)/22:0); catalyst: Phosphatidylserine decarboxylase proenzyme (PISD)

Linked pathways
Phosphatidylcholine Biosynthesis via PC(22:6(4Z,7Z,10Z,13Z,16Z,19Z)/22:0)

Proteins
Phosphatidylserine synthase 1 (PTDSS1, P48651); Phosphatidylserine decarboxylase proenzyme (PISD, Q9UG56); Ethanolamine-phosphate cytidylyltransferase (PCYT2, Q99447); Choline/ethanolaminephosphotransferase 1 (CEPT1, Q9Y6K0); Choline kinase alpha (CHKA, P35790)

Metabolites
Adenosine diphosphate; Adenosine triphosphate; CDP-Ethanolamine; Carbon dioxide; Choline; Cytidine monophosphate; Cytidine triphosphate; DG(22:6(4Z,7Z,10Z,13Z,16Z,19Z)/22:0/0:0); Ethanolamine; Hydrogen Ion; L-Serine; O-Phosphoethanolamine; PC(22:6(4Z,7Z,10Z,13Z,16Z,19Z)/22:0); PE(22:6(4Z,7Z,10Z,13Z,16Z,19Z)/22:0); PS(22:6(4Z,7Z,10Z,13Z,16Z,19Z)/22:0); Pyrophosphate

References
PMID 22791820, PMID 10893425, PMID 19915674, PMID 1618328, PMID 16554811, PMID 15489334, PMID 9083101, PMID 14702039